Path2Models BMID000000141008: Pentose and glucuronate interconversions
Organism: Yersinia enterocolitica serotype O:8 / biotype 1B (strain 8081)
22 reactions and 21 genes.
The model assigns no subsystems; reactions are grouped by the KEGG pathway of their KEGG reaction, so a group may be only a fragment of its pathway. Arrows are two-way because the pipeline did not curate directions.

1. D-Ribulose-5-phosphate 3-epimerase (MNXR4653_i), EC 5.1.3.1
   D-xylulose 5-phosphate(2-) ⇌ D-ribulose 5-phosphate(2-)  (intracellular)
   Genes: YE3971

2. ATP:D-ribulose 5-phosphotransferase (MNXR35612_i), EC 2.7.1.16, 2.7.1.47
   H(+) + D-ribulose 5-phosphate(2-) + ADP ⇌ ATP + D-Ribulose  (intracellular)
   Genes: YE2002

3. ATP:3-dehydro-L-gulonate 6-phosphotransferase (MNXR165_i), EC 2.7.1.53
   H(+) + 3-dehydro-L-gulonate 6-phosphate + ADP ⇌ ATP + 3-dehydro-L-gulonate  (intracellular)
   Genes: YE2603

4. L-Arabinose aldose-ketose-isomerase (MNXR765_i), EC 5.3.1.4
   L-arabinopyranose ⇌ L-Ribulose  (intracellular)
   Genes: YE2001

5. ATP:L-ribulose 5-phosphotransferase (MNXR4587_i), EC 2.7.1.16
   H(+) + ADP + L-ribulose 5-phosphate(2-) ⇌ L-Ribulose + ATP  (intracellular)
   Genes: YE2002

6. L-ribulose-5-phosphate 4-epimerase (MNXR4588_i), EC 5.1.3.4
   D-xylulose 5-phosphate(2-) ⇌ L-ribulose 5-phosphate(2-)  (intracellular)
   Genes: YE1976

7. ATP:D-xylulose 5-phosphotransferase (MNXR35620_i), EC 2.7.1.17
   H(+) + D-xylulose 5-phosphate(2-) + ADP ⇌ ATP + D-Xylulose  (intracellular)
   Genes: YE4123

8. D-xylose aldose-ketose-isomerase (MNXR32596_i), EC 5.3.1.5
   D-xylose ⇌ D-Xylulose  (intracellular)
   Genes: YE4122

9. ATP:L-xylulose 5-phosphotransferase (MNXR35658_i), EC 2.7.1.53
   H(+) + L-xylulose 5-phosphate(2-) + ADP ⇌ ATP + L-Xylulose  (intracellular)
   Genes: YE2603

10. UTP:alpha-D-glucose-1-phosphate uridylyltransferase (MNXR37123_i), EC 2.7.7.9
   H(+) + diphosphate(3-) + UDP-D-glucose(2-) ⇌ H(+) + UTP (3-) + alpha-D-glucose 1-phosphate(2-)  (intracellular)
   Genes: YE2777 or YE2778

11. D-glucuronate aldose-ketose-isomerase (MNXR2849_i), EC 5.3.1.12
   D-glucopyranuronate ⇌ D-fructuronate  (intracellular)
   Genes: YE3708

12. D-Mannonate:NAD+ 5-oxidoreductase (MNXR3421_i), EC 1.1.1.57
   H(+) + NADH(2-) + D-fructuronate ⇌ D-mannonate + NAD(+)  (intracellular)
   Genes: YE1438

13. D-mannonate hydro-lyase (MNXR3617_i), EC 4.2.1.8
   H2O + 2-dehydro-3-deoxy-D-gluconate ⇌ D-mannonate  (intracellular)
   Genes: YE1440

14. UDP-glucose:NAD+ 6-oxidoreductase (MNXR24865_i), EC 1.1.1.22
   H2O + UDP-D-glucose(2-) + 2 NAD(+) ⇌ 3 H(+) + 2 NADH(2-) + UDP-alpha-D-glucuronate(3-)  (intracellular)
   Genes: YE2242

15. D-Altronate:NAD+ 3-oxidoreductase (MNXR32450_i), EC 1.1.1.57, 1.1.1.58
   H(+) + NADH(2-) + D-Tagaturonate ⇌ D-altronate + NAD(+)  (intracellular)
   Genes: YE3707

16. D-altronate hydro-lyase (2-dehydro-3-deoxy-D-gluconate-forming) (MNXR686_i), EC 4.2.1.7
   H2O + 2-dehydro-3-deoxy-D-gluconate ⇌ D-altronate  (intracellular)
   Genes: YE3706

17. 2-Dehydro-3-deoxy-D-gluconate:NAD+ 5-oxidoreductase (MNXR6834_i), EC 1.1.1.125, 1.1.1.127
   H(+) + NADH(2-) + 3-deoxy-D-glycero-hexo-2,5-diulosonate ⇌ 2-dehydro-3-deoxy-D-gluconate + NAD(+)  (intracellular)
   Genes: YE1887

18. D-Galacturonate aldose-ketose-isomerase (MNXR55612_i), EC 5.3.1.12
   D-Tagaturonate ⇌ alpha-D-galacturonate  (intracellular)
   Genes: YE3708

19. Pectin pectylhydrolase (MNXR35715_i), EC 3.1.1.11
   H2O + a pectin ⇌ methanol + Pectate  (intracellular)
   Genes: YE0549

20. (1->4)-alpha-D-galacturonan reducing-end-disaccharide-lyase (MNXR35714_i), EC 4.2.2.2, 4.2.2.9
   4-(4-deoxy-alpha-D-gluc-4-enuronosyl)-D-galacturonate + Pectate ⇌ Pectate  (intracellular)
   Genes: YE4069 or YE1886

21. 4-(4-deoxy-alpha-D-galact-4-enuronosyl)-D-galacturonate lyase (MNXR7141_i), EC 4.2.2.6
   2 5-dehydro-4-deoxy-D-glucuronate ⇌ 4-(4-deoxy-alpha-D-gluc-4-enuronosyl)-D-galacturonate  (intracellular)
   Genes: YE1876

22. 5-Dehydro-4-deoxy-D-glucuronate ketol-isomerase (MNXR6566_i), EC 5.3.1.17
   5-dehydro-4-deoxy-D-glucuronate ⇌ 3-deoxy-D-glycero-hexo-2,5-diulosonate  (intracellular)
   Genes: YE1888